UDP-N-acetyl-D-glucosamine biosynthesis II in an organism or community that the file does not name
Subsystem of output_orthofinder_from_IAI1 (PaulineGHG/aucomana), a genome-scale metabolic model of an organism or community that the file does not name. It holds 4 reactions and 4 genes.

- D-glucopyranose + ATP => D-glucopyranose 6-phosphate + ADP + H+ in the cytosol. glucokinase, encoded by EC042_2607.
- D-glucopyranose 6-phosphate <=> β-D-fructofuranose 6-phosphate in the cytosol. glucosephosphate isomerase, encoded by EC042_4395.
- β-D-fructofuranose 6-phosphate + L-glutamine <=> D-glucosamine 6-phosphate + L-glutamate in the cytosol. L-glutamine:D-fructose-6-phosphate aminotransferase, encoded by EC042_4115.
- UTP + H+ + N-acetyl-α-D-glucosamine 1-phosphate => UDP-N-acetyl-α-D-glucosamine + diphosphate in the cytosol. fused N-acetyl glucosamine-1-phosphate uridyltransferase; glucosamine-1-phosphate acetyl transferase, encoded by EC042_4116.